blankName (bioengtaltech/eciYali5-GEM): Steroid biosynthesis
Organism: Yarrowia lipolytica CLIB122
41 reactions and 18 genes.

reaction | equation | compartment | EC | gene rule | PMID
squalene epoxidase (NAD) | H+_p+1 + oxygen + NADH + squalene -> H2O + (S)-2,3-epoxysqualene + NAD | endoplasmic reticulum | - | YALI0E15730g | - Closed in the default model.
squalene epoxidase (NADP) | H+_p+1 + NADPH + oxygen + squalene -> NADP(+) + H2O + (S)-2,3-epoxysqualene | endoplasmic reticulum | - | YALI0E15730g | -
acyl-CoA:sterol acyltransferase (oleoyl-CoA:episterol), ER membrane | oleoyl-CoA + episterol <-> CoA + episteryl oleate | endoplasmic reticulum membrane | - | YALI0F06578g | -
acyl-CoA:sterol acyltransferase (oleoyl-CoA:ergosterol), ER membrane | oleoyl-CoA + ergosterol <-> CoA + ergosteryl oleate | endoplasmic reticulum membrane | - | YALI0F06578g | -
acyl-CoA:sterol acyltransferase (oleoyl-CoA:fecosterol), ER membrane | oleoyl-CoA + fecosterol <-> CoA + fecosteryl oleate | endoplasmic reticulum membrane | - | YALI0F06578g | -
acyl-CoA:sterol acyltransferase (oleoyl-CoA:lanosterol), ER membrane | oleoyl-CoA + lanosterol <-> CoA + lanosteryl oleate | endoplasmic reticulum membrane | - | YALI0F06578g | -
acyl-CoA:sterol acyltransferase (oleoyl-CoA:zymosterol), ER membrane | oleoyl-CoA + zymosterol <-> CoA + zymosteryl oleate | endoplasmic reticulum membrane | - | YALI0F06578g | -
acyl-CoA:sterol acyltransferase (palmitoleoyl-CoA:episterol), ER membrane | episterol + palmitoleoyl-CoA <-> CoA + episteryl palmitoleate | endoplasmic reticulum membrane | - | YALI0F06578g | -
acyl-CoA:sterol acyltransferase (palmitoleoyl-CoA:ergosterol), ER membrane | ergosterol + palmitoleoyl-CoA <-> CoA + ergosteryl palmitoleate | endoplasmic reticulum membrane | - | YALI0F06578g | -
acyl-CoA:sterol acyltransferase (palmitoleoyl-CoA:fecosterol), ER membrane | fecosterol + palmitoleoyl-CoA <-> CoA + fecosteryl palmitoleate | endoplasmic reticulum membrane | - | YALI0F06578g | -
acyl-CoA:sterol acyltransferase (palmitoleoyl-CoA:lanosterol), ER membrane | lanosterol + palmitoleoyl-CoA <-> CoA + lanosteryl palmitoleate | endoplasmic reticulum membrane | - | YALI0F06578g | -
acyl-CoA:sterol acyltransferase (palmitoleoyl-CoA:zymosterol), ER membrane | zymosterol + palmitoleoyl-CoA <-> CoA + zymosteryl palmitoleate | endoplasmic reticulum membrane | - | YALI0F06578g | -
C-s24 sterol reductase | H+_p+1 + NADPH + ergosta-5,7,22,24(28)-tetraen-3beta-ol -> NADP(+) + ergosterol | endoplasmic reticulum | - | YALI0D19206g | -
ergosteryl ester hydrolase (16:1), lipid particle | ergosteryl palmitoleate + H2O -> ergosterol + H+_p+1 + palmitoleate | lipid particle | - | YALI0E32035g or YALI0E00528g | -
ergosteryl ester hydrolase (18:1), lipid particle | H2O + ergosteryl oleate -> ergosterol + H+_p+1 + oleate | lipid particle | - | YALI0E32035g or YALI0E00528g | -
episteryl ester hydrolase (16:1), lipid particle | H2O + episteryl palmitoleate -> H+_p+1 + palmitoleate + episterol | lipid particle | - | YALI0E00528g | -
episteryl ester hydrolase (18:1), lipid particle | H2O + episteryl oleate -> H+_p+1 + oleate + episterol | lipid particle | - | YALI0E00528g | -
fecosteryl ester hydrolase (16:1), lipid particle | H2O + fecosteryl palmitoleate -> H+_p+1 + palmitoleate + fecosterol | lipid particle | - | YALI0E00528g | -
fecosteryl ester hydrolase (18:1), lipid particle | H2O + fecosteryl oleate -> H+_p+1 + oleate + fecosterol | lipid particle | - | YALI0E00528g | -
lanosteryl ester hydrolase (16:1), lipid particle | H2O + lanosteryl palmitoleate -> H+_p+1 + palmitoleate + lanosterol | lipid particle | - | YALI0E00528g | -
lanosteryl ester hydrolase (18:1), lipid particle | H2O + lanosteryl oleate -> H+_p+1 + oleate + lanosterol | lipid particle | - | YALI0E00528g | -
zymosteryl ester hydrolase (16:1), lipid particle | H2O + zymosteryl palmitoleate -> H+_p+1 + palmitoleate + zymosterol | lipid particle | - | YALI0E00528g | -
zymosteryl ester hydrolase (18:1), lipid particle | H2O + zymosteryl oleate -> H+_p+1 + oleate + zymosterol | lipid particle | - | YALI0E00528g | -
zymosteryl ester hydrolase (16:1), cell envelope | H2O + zymosteryl palmitoleate -> zymosterol + palmitoleate + H+_p+1 | cell envelope | - | YALI0E00528g | -
zymosteryl ester hydrolase (18:1), cell envelope | H2O + zymosteryl oleate -> zymosterol + oleate + H+_p+1 | cell envelope | - | YALI0E00528g | -
lanosterol synthase | (S)-2,3-epoxysqualene -> lanosterol | cytoplasm | - | YALI0F04378g | -
cytochrome P450 lanosterol 14-alpha-demethylase (NADP) | 2 H+_p+1 + 3 oxygen + 3 NADPH + lanosterol -> 4 H2O + formate + 4,4-dimethyl-5alpha-cholesta-8,14,24-trien-3beta-ol + 3 NADP(+) | cytoplasm | - | YALI0D04422g and YALI0B05126g | -
C-14 sterol reductase | H+_p+1 + 4,4-dimethyl-5alpha-cholesta-8,14,24-trien-3beta-ol + NADPH -> 14-demethyllanosterol + NADP(+) | cytoplasm | - | YALI0B23298g | -
C-4 sterol methyl oxidase (4,4-dimethylzymosterol) | 3 H+_p+1 + 3 oxygen + 14-demethyllanosterol + 3 NADPH -> 4 H2O + 4beta-methylzymosterol-4alpha-carboxylic acid + 3 NADP(+) | cytoplasm | - | YALI0F11297g | -
C-3 sterol dehydrogenase (4-methylzymosterol) | 4beta-methylzymosterol-4alpha-carboxylic acid + NADP(+) -> H+_p+1 + 3-dehydro-4-methylzymosterol + NADPH + CO2 | cytoplasm | - | YALI0C22165g | -
squalene synthase | H+_p+1 + NADPH + 2 farnesyl diphosphate -> 2 diphosphate + NADP(+) + squalene | cytoplasm | - | YALI0A10076g | -
C-3 sterol dehydrogenase | zymosterol intermediate 1c + NADP(+) -> H+_p+1 + zymosterol intermediate 2 + NADPH + CO2 | cytoplasm | - | YALI0C22165g | -
C-22 sterol desaturase (NADP) | H+_p+1 + oxygen + ergosta-5,7,24(28)-trien-3beta-ol + NADPH -> 2 H2O + ergosta-5,7,22,24(28)-tetraen-3beta-ol + NADP(+) | cytoplasm | - | YALI0A18062g | -
C-3 sterol keto reductase (4-methylzymosterol) | H+_p+1 + 3-dehydro-4-methylzymosterol + NADPH -> 4alpha-methylzymosterol + NADP(+) | cytoplasm | - | YALI0B17644g | -
C-4 methyl sterol oxidase | H+_p+1 + oxygen + 4alpha-methylzymosterol + NADPH -> H2O + zymosterol intermediate 1a + NADP(+) | cytoplasm | - | YALI0F11297g | -
C-4 methyl sterol oxidase | H+_p+1 + oxygen + zymosterol intermediate 1a + NADPH -> 2 H2O + zymosterol intermediate 1b + NADP(+) | cytoplasm | - | YALI0F11297g | -
C-4 methyl sterol oxidase | H+_p+1 + oxygen + zymosterol intermediate 1b + NADPH -> H2O + zymosterol intermediate 1c + NADP(+) | cytoplasm | - | YALI0F11297g | -
C-3 sterol keto reductase (zymosterol) | H+_p+1 + zymosterol intermediate 2 + NADPH -> zymosterol + NADP(+) | cytoplasm | - | YALI0B17644g | -
S-adenosyl-methionine delta-24-sterol-c-methyltransferase | S-adenosyl-L-methionine + zymosterol -> H+_p+1 + S-adenosyl-L-homocysteine + fecosterol | cytoplasm | - | YALI0F08701g | -
C-5 sterol desaturase | H+_p+1 + oxygen + episterol + NADPH -> 2 H2O + ergosta-5,7,24(28)-trien-3beta-ol + NADP(+) | cytoplasm | - | YALI0D20878g | -
C-8 sterol isomerase | fecosterol -> episterol | cytoplasm | - | YALI0B17204g or YALI0E32065g | -